# Cardiolipin Biosynthesis CL(16:0/22:5(7Z,10Z,13Z,16Z,19Z)/20:5(5Z,8Z,11Z,14Z,17Z)/16:1(9Z)) (SMP0208094)

Organism: Homo sapiens
Category: Metabolite Pathway / Metabolic

## Description
Cardiolipin (CL) is an important component of the inner mitochondrial membrane where it constitutes about 20% of the total lipid composition. It is essential for the optimal function of numerous enzymes that are involved in mitochondrial energy metabolism (Wikipedia). Cardiolipin biosynthesis occurs mainly in the mitochondria, but there also exists an alternative synthesis route for CDP-diacylglycerol that takes place in the endoplasmic reticulum. This second route may supplement this pathway. All membrane-localized enzymes are coloured dark green in the image. First, dihydroxyacetone phosphate (or glycerone phosphate) from glycolysis is used by the cytosolic enzyme glycerol-3-phosphate dehydrogenase [NAD(+)] to synthesize sn-glycerol 3-phosphate. Second, the mitochondrial outer membrane enzyme glycerol-3-phosphate acyltransferase esterifies an acyl-group to the sn-1 position of sn-glycerol 3-phosphate to form 1-acyl-sn-glycerol 3-phosphate (lysophosphatidic acid or LPA). Third, the enzyme 1-acyl-sn-glycerol-3-phosphate acyltransferase converts LPA into phosphatidic acid (PA or 1,2-diacyl-sn-glycerol 3-phosphate) by esterifying an acyl-group to the sn-2 position of the glycerol backbone. PA is then transferred to the inner mitochondrial membrane to continue cardiolipin synthesis. Fourth, magnesium-dependent phosphatidate cytidylyltransferase catalyzes the conversion of PA into CDP-diacylglycerol. Fifth, CDP-diacylglycerol--glycerol-3-phosphate 3-phosphatidyltransferase synthesizes phosphatidylglycerophosphate (PGP). Sixth, phosphatidylglycerophosphatase and protein-tyrosine phosphatase dephosphorylates PGP to form phosphatidylglycerol (PG). Last, cardiolipin synthase catalyzes the synthesis of cardiolipin by transferring a phosphatidyl group from a second CDP-diacylglycerol to PG. It requires a divalent metal cation cofactor.

## Reactions among these elements
1. Dihydroxyacetone phosphate + NADH => Glycerol 3-phosphate + NAD; catalyst: Glycerol-3-phosphate dehydrogenase [NAD(+)], cytoplasmic (GPD1)
2. LysoPA(16:0/0:0) + Clupanodonoyl-CoA => PA(16:0/22:5(7Z,10Z,13Z,16Z,19Z)) + Coenzyme A; catalyst: 1-Acyl-sn-glycerol-3-phosphate acyltransferase epsilon (AGPAT5)
3. Cytidine triphosphate + PA(16:0/22:5(7Z,10Z,13Z,16Z,19Z)) => Pyrophosphate + CDP-DG(16:0/22:5(7Z,10Z,13Z,16Z,19Z)); catalyst: Phosphatidate cytidylyltransferase 2 (CDS2)
4. CDP-DG(16:0/22:5(7Z,10Z,13Z,16Z,19Z)) + Glycerol 3-phosphate => PGP(16:0/22:5(7Z,10Z,13Z,16Z,19Z)) + Cytidine monophosphate; catalyst: CDP-diacylglycerol--glycerol-3-phosphate 3-phosphatidyltransferase, mitochondrial (PGS1)

## Proteins
Glycerol-3-phosphate dehydrogenase [NAD(+)], cytoplasmic (GPD1, P21695); 1-Acyl-sn-glycerol-3-phosphate acyltransferase epsilon (AGPAT5, Q9NUQ2); Phosphatidate cytidylyltransferase 2 (CDS2, O95674); CDP-diacylglycerol--glycerol-3-phosphate 3-phosphatidyltransferase, mitochondrial (PGS1, Q32NB8); Phosphatidylglycerophosphatase and protein-tyrosine phosphatase 1 (PTPMT1, Q8WUK0); Cardiolipin synthase (CRLS1, Q9UJA2); Glycerol-3-phosphate acyltransferase

## Genes in the diagram
GPAM

## Metabolites
CDP-DG(16:0/22:5(7Z,10Z,13Z,16Z,19Z)); Clupanodonoyl-CoA; Coenzyme A; Cytidine monophosphate; Cytidine triphosphate; Dihydroxyacetone phosphate; Glycerol 3-phosphate; Hydrogen Ion; LysoPA(16:0/0:0); NAD; NADH; PA(16:0/22:5(7Z,10Z,13Z,16Z,19Z)); PG(16:0/16:0); PGP(16:0/22:5(7Z,10Z,13Z,16Z,19Z)); Phosphate; Pyrophosphate; Water

## References
PMID 16678169, PMID 21173190, PMID 22409430, PMID 16460752, PMID 24549054, PMID 7772607, PMID 14702039, PMID 17974005